One subsystem of filtered-Reactions.tbl (DriesClose/Validation-PaRMMoSaHN), a genome-scale metabolic model of an organism or community that the file does not name: 12 reactions and 3 genes.

reaction | equation | compartment | EC | gene rule | PMID
Adenosine:phosphate alpha-D-ribosyltransferase | Phosphate + Adenosine <-> Adenine + Ribose 1-phosphate | cytosol | 2.4.2.1 | BCPNCO_10610 | -
Deoxyadenosine:orthophosphate ribosyltransferase | Phosphate + Deoxyadenosine <-> Adenine + deoxyribose-1-phosphate | cytosol | 2.4.2.1 | BCPNCO_10610 | -
Deoxyguanosine:orthophosphate ribosyltransferase | Phosphate + Deoxyguanosine <-> Guanine + deoxyribose-1-phosphate | cytosol | 2.4.2.2, 2.4.2.4 | BCPNCO_08025 or BCPNCO_10610 | -
Guanine aminohydrolase | H2O + H+ + Guanine -> NH3 + XAN | cytosol | 3.5.4.3 | BCPNCO_01580 | -
guanosine:phosphate alpha-D-ribosyltransferase | Phosphate + Guanosine <-> Ribose 1-phosphate + Guanine | cytosol | 2.4.2.1 | BCPNCO_10610 | -
inosine:phosphate alpha-D-ribosyltransferase | Phosphate + Inosine <-> Ribose 1-phosphate + HYXN | cytosol | 2.4.2.1 | BCPNCO_10610 | -
Deoxyinosine:orthophosphate ribosyltransferase | Phosphate + Deoxyinosine <-> HYXN + deoxyribose-1-phosphate | cytosol | 2.4.2.2, 2.4.2.4 | BCPNCO_08025 or BCPNCO_10610 | -
deoxyuridine:orthophosphate 2-deoxy-D-ribosyltransferase | Phosphate + Deoxyuridine <-> Uracil + deoxyribose-1-phosphate | cytosol | 2.4.2.2, 2.4.2.4 | BCPNCO_08025 or BCPNCO_10610 | -
purine-nucleoside:phosphate ribosyltransferase | Phosphate + Nebularine <-> Ribose 1-phosphate + Purine | cytosol | 2.4.2.1 | BCPNCO_10610 | -
N-Ribosylnicotinamide:orthophosphate ribosyltransferase | Phosphate + N-Ribosylnicotinamide -> H+ + Ribose 1-phosphate + Nicotinamide | cytosol | 2.4.2.1 | BCPNCO_10610 | -
Nicotinate D-ribonucleoside:orthophosphate ribosyltransferase | Phosphate + Nicotinate D-ribonucleoside -> H+ + Ribose 1-phosphate + Niacin | cytosol | 2.4.2.1 | BCPNCO_10610 | -
Xanthosine:orthophosphate ribosyltransferase | Phosphate + Xanthosine -> Ribose 1-phosphate + XAN | cytosol | 2.4.2.1 | BCPNCO_10610 | -

Subsystem: guanosine nucleotides degradation III